MetaCyc:L-arginine biosynthesis II (acetyl cycle) in Arabidopsis thaliana
Subsystem of Model Exported from COBRA Toolbox (emilpaulitz/PCM), a genome-scale metabolic model of Arabidopsis thaliana. It holds 10 reactions and 18 genes.

1. 2-(Nomega-L-arginino)succinate arginine-lyase (fumarate-forming), EC 4.3.2.1
   N-(L-Arginino)succinate <-> L-Arginine + 2 H+, proton + Fumarate  (chloroplast)
   Rhea 24020, 24021; KEGG R01086; MetaNetX MNXR138059

2. N2-Acetyl-L-ornithine:L-glutamate N-acetyltransferase, EC 2.3.1.35
   Glutamate + H+, proton + N-Acetylornithine -> L-Ornithine + N-Acetyl-L-glutamate  (chloroplast)
   Genes: IHE45_12G084100
   Rhea 15349, 15350; KEGG R02282; MetaNetX MNXR102221

3. Carbamoyl-phosphate:L-ornithine carbamoyltransferase, EC 2.1.3.3
   L-Ornithine + Carbamoyl phosphate <-> Orthophosphate + L-Citrulline  (chloroplast)
   Genes: IHE45_17G112300
   Rhea 19513, 19514; KEGG R01398; MetaNetX MNXR102137

4. L-Citrulline:L-aspartate ligase (AMP-forming), EC 6.3.4.5
   Adenosine 5-triphosphate + Aspartate + L-Citrulline -> Diphosphate, Pyrophosphate + Adenosine 5-monophosphate + N-(L-Arginino)succinate  (chloroplast)
   Genes: IHE45_14G104700
   Rhea 10932, 10933; KEGG R01954; MetaNetX MNXR138060

5. ATP:N-acetyl-L-glutamate 5-phosphotransferase, EC 2.7.2.8
   Adenosine 5-triphosphate + H+, proton + N-Acetyl-L-glutamate <-> Adenosine 5-diphosphate + N-Acetyl-L-glutamate 5-phosphate  (chloroplast)
   Genes: IHE45_01G029200 or IHE45_16G028500
   Rhea 14629, 14630; KEGG R02649; MetaNetX MNXR95256

6. N-acetyl-L-glutamate-5-semialdehyde:NADP+ 5-oxidoreductase (phosphrylating), EC 1.2.1.38
   NADP+ + Orthophosphate + H+, proton + N-Acetyl-L-glutamate 5-semialdehyde <-> NADPH + N-Acetyl-L-glutamate 5-phosphate  (chloroplast)
   Rhea 21588, 21589; KEGG R03443; MetaNetX MNXR95530

7. acetyl-CoA:L-glutamate N-acetyltransferase, EC 2.3.1.1
   [FA0705] CoA 2:0 [Acetyl coenzyme A] + Glutamate + H+, proton <-> CoA + N-Acetyl-L-glutamate  (chloroplast)
   Genes: AT2G37500 or NAGS2 or NAGS1
   Rhea 24292, 24293; KEGG R00259; MetaNetX MNXR190531

8. N2-Acetyl-L-ornithine:2-oxoglutarate aminotransferase, EC 2.6.1.11
   alpha-Ketoglutarate, 2-Oxoglutarate + H+, proton + N-Acetylornithine <-> Glutamate + N-Acetyl-L-glutamate 5-semialdehyde  (chloroplast)
   Genes: IHE45_06G041100
   Rhea 18049, 18050; KEGG R02283; MetaNetX MNXR95388

9. Gln synthetase, EC 6.3.1.2
   Adenosine 5-triphosphate + Ammonia + Glutamate -> Adenosine 5-diphosphate + Orthophosphate + Glutamine + H+, proton  (chloroplast)
   Genes: IHE45_07G047700 or lcl_JAFBII010000005.1_prot_KAH7683468.1_2931 or lcl_JAFBII010000006.1_prot_KAH7679811.1_1316 or lcl_JAFBII010000007.1_prot_KAH7676907.1_698 or lcl_JAFBII010000018.1_prot_KAH7656023.1_742 or lcl_JAFBII010000018.1_prot_KAH7656024.1_743 or lcl_JAFBII010000018.1_prot_KAH7656025.1_741
   Rhea 16169, 16170; KEGG R00253; MetaNetX MNXR100024

10. CBP synthase, EC 6.3.5.5
   H2O, water + 2 Adenosine 5-triphosphate + Glutamine + Bicarbonate -> 2 Adenosine 5-diphosphate + Orthophosphate + Glutamate + 2 H+, proton + Carbamoyl phosphate  (chloroplast)
   Genes: lcl_JAFBII010000004.1_prot_KAH7686468.1_1697 and CARA
   Rhea 18633, 18634; KEGG R00575; MetaNetX MNXR96485